One subsystem of AGORA2 Streptococcus pneumoniae 8190 05, a genome-scale metabolic model of Streptococcus pneumoniae 8190 05, version 2.01: 11 reactions and 9 genes.

1. NAD Kinase, EC 2.7.1.23
   ATP + NAD+ → ADP + H+ + NADP+  (cytosol)
   Genes: CN32_RS08400

2. NAD kinase (dTTP), EC 2.7.1.23
   dTTP + NAD+ → dTDP + H+ + NADP+  (cytosol)
   Genes: CN32_RS08400

3. Nicotinate-Nucleotide Diphosphorylase (Carboxylating), EC 2.4.2.19
   2 H+ + 5-Phospho-alpha-D-ribose 1-diphosphate + quinolinate(2-) → CO2 + Nicotinate D-ribonucleotide + Diphosphate  (cytosol)
   Genes: 760867.3.1922.peg

4. Nicotinate-Nucleotide Adenylyltransferase, EC 2.7.7.1, 2.7.7.18
   ATP + H+ + Nicotinate D-ribonucleotide → Deamino-NAD+ + Diphosphate  (cytosol)
   Genes: 760867.3.1642_4.peg

5. NAD synthase (nh3), EC 6.3.1.5, 6.3.5.1
   ATP + Deamino-NAD+ + Ammonium → AMP + H+ + NAD+ + Diphosphate  (cytosol)
   Genes: 760867.3.1313.peg

6. Nicotinate-nucleotide dimethylbenzimidazole phosphoribosyltransferase, EC 2.4.2.21
   5,6-Dimethylbenzimidazole + Nicotinate D-ribonucleotide → N1-(5-Phospho-alpha-D-ribosyl)-5,6-dimethylbenzimidazole + H+ + Nicotinate  (cytosol)

7. NAPRTase, EC 2.4.2.11
   H+ + Nicotinate + 5-Phospho-alpha-D-ribose 1-diphosphate → Nicotinate D-ribonucleotide + Diphosphate  (cytosol)
   Genes: CN32_RS09590

8. nucleotide phosphatase, EC 2.4.2.1
   H+ + Nicotinate + alpha-D-Ribose 1-phosphate ⇌ Nicotinate D-ribonucleoside + phosphate  (cytosol)
   Genes: CN32_RS07115 or CN32_RS07135

9. NADH peroxidase
   Hydrogen peroxide + H+ + NADH → 2 H2O + NAD+  (cytosol)
   Genes: CN32_RS09810

10. Purine-Nucleoside Phosphorylase, EC 2.4.2.-, 2.4.2.1
   phosphate + N-Ribosylnicotinamide ⇌ H+ + Nicotinamide + alpha-D-Ribose 1-phosphate  (cytosol)
   Genes: (CN32_RS07115 or CN32_RS07135) or CN32_RS07115

11. nicotinamidase, EC 3.5.1.19
   H2O + Nicotinamide → Nicotinate + Ammonium  (cytosol)
   Genes: CN32_RS10360

Genes: CN32_RS08400, 760867.3.1313.peg, CN32_RS09590, CN32_RS10360, 760867.3.1642_4.peg, 760867.3.1922.peg, CN32_RS07115, CN32_RS07135, CN32_RS09810

Subsystem: NAD metabolism